Propanoate metabolism in [Clostridium] sp. 2789STDY5834874 & sp. 2789STDY5608885 (metagenomic species pangenome msp_0473c)
Subsystem of Gut microbiome atlas model msp_0473c, a genome-scale metabolic model of [Clostridium] sp. 2789STDY5834874 & sp. 2789STDY5608885 (metagenomic species pangenome msp_0473c). It holds 7 reactions.
The model file names no subsystems; reactions are grouped by the subsystem or pathway that their identifiers have in BiGG, VMH, KEGG or MetaCyc, so a group may be only a fragment of its pathway.

reaction | equation | compartment | EC | gene rule | PMID
2-Hydroxybutyrate:NAD+ oxidoreductase | NADH + H+ + 2-Oxobutyrate -> NAD + 2-Hydroxybutyrate | cytosol | 1.1.1.27 | - | -
Glycerone-phosphate phospho-lyase | Glycerone-phosphate -> Phosphate + H+ + 2-Oxopropanal | cytosol | 4.2.3.3 | - | -
Propane-1,2-diol:NAD+ oxidoreductase | NADH + H+ + L-Lactaldehyde -> NAD + 1,2-Propanediol | cytosol | 1.1.1.77 | - | -
Acetyl-CoA:formate C-acetyltransferase | CoA + 2-Oxobutyrate -> Formate + Propionyl-CoA | cytosol | 2.3.1.54 | - | -
acetyl-CoA:phosphate acetyltransferase | Phosphate + H+ + Propionyl-CoA <-> CoA + Propionyl phosphate | cytosol | 2.3.1.8 | - | -
ATP:acetate phosphotransferase | ADP + Propionyl phosphate -> ATP + H+ + Propionate | cytosol | 2.7.2.1, 2.7.2.15 | - | -
2-Methylcitrate oxaloacetate-lyase | H2O + Oxaloacetate + Propionyl-CoA -> CoA + H+ + 2-Methylcitrate | cytosol | 2.3.3.5, 4.1.3.31 | - | -